I49 (AGStecher/OMM12-Resource): CDP-diacylglycerol biosynthesis II
Organism: Limosilactobacillus reuteri
34 reactions and 2 genes.

1. sn-Glycerol-3-phosphate:NAD+ 2-oxidoreductase (rxn00611_c0), EC 1.1.1.8
   H+ + NADH + Glycerone-phosphate -> NAD + Glycerol-3-phosphate  (cytosol)
   Genes: QQR15236_1

2. sn-Glycerol-3-phosphate:NADP+ 2-oxidoreductase (rxn00612_c0), EC 1.1.1.94
   H+ + NADPH + Glycerone-phosphate -> NADP + Glycerol-3-phosphate  (cytosol)
   Genes: QQR15236_1

3. Acyl-CoA:2-acyl-sn-glycerol-3-phosphate O-acyltransferase (rxn06141_c0), EC 2.3.1.51
   Acyl-CoA + 2-Acyl-sn-glycerol 3-phosphate -> H+ + CoA + 1,2-diacyl-sn-glycerol 3-phosphate  (cytosol)

4. CTP:phosphatidate cytidyltransferase (rxn06043_c0), EC 2.7.7.41
   CTP + 1,2-diacyl-sn-glycerol 3-phosphate <-> PPi + H+ + CDP-diacylglycerol  (cytosol)
   Genes: QQR14919_1

5. 1-tetradecanoyl-sn-glycerol 3-phosphate O-acyltransferase (n-C12:0) (rxn08083_c0), EC 2.3.1.51
   H+ + Dodecanoyl-ACP + 1-dodecanoyl-sn-glycerol 3-phosphate -> ACP + 1,2-didodecanoyl-sn-glycerol 3-phosphate  (cytosol)

6. 1-tetradecanoyl-sn-glycerol 3-phosphate O-acyltransferase (n-C14:0) (rxn08084_c0), EC 2.3.1.51
   H+ + Myristoyl-ACP + 1-tetradecanoyl-sn-glycerol 3-phosphate <-> ACP + 1,2-ditetradecanoyl-sn-glycerol 3-phosphate  (cytosol)

7. CDP-diacylglycerol synthetase (n-C14:0) (rxn08307_c0), EC 2.7.7.41
   CTP + 1,2-ditetradecanoyl-sn-glycerol 3-phosphate -> PPi + H+ + CDP-1,2-ditetradecanoylglycerol  (cytosol)
   Genes: QQR14919_1

8. CDP-diacylglycerol synthetase (n-C12:0) (rxn08306_c0), EC 2.7.7.41
   CTP + 1,2-didodecanoyl-sn-glycerol 3-phosphate -> PPi + H+ + CDP-1,2-didodecanoylglycerol  (cytosol)
   Genes: QQR14919_1

9. 1-tetradec-7-enoyl-sn-glycerol 3-phosphate O-acyltransferase (n-C14:1) (rxn08085_c0), EC 2.3.1.51
   Tetradecenoyl-ACP + 1-tetradec-7-enoyl-sn-glycerol 3-phosphate -> ACP + 1,2-ditetradec-7-enoyl-sn-glycerol 3-phosphate  (cytosol)

10. CDP-diacylglycerol synthetase (n-C14:1) (rxn08308_c0), EC 2.7.7.41
   CTP + 1,2-ditetradec-7-enoyl-sn-glycerol 3-phosphate -> PPi + H+ + CDP-1,2-ditetradec-7-enoylglycerol  (cytosol)
   Genes: QQR14919_1

11. 1-hexadecanoyl-sn-glycerol 3-phosphate O-acyltransferase (n-C16:0) (rxn08086_c0), EC 2.3.1.51
   Palmitoyl-ACP + 1-hexadecanoyl-sn-glycerol 3-phosphate -> ACP + 1,2-dihexadecanoyl-sn-glycerol 3-phosphate  (cytosol)

12. CDP-diacylglycerol synthetase (n-C16:0) (rxn08309_c0), EC 2.7.7.41
   CTP + 1,2-dihexadecanoyl-sn-glycerol 3-phosphate -> PPi + H+ + CDP-1,2-dihexadecanoylglycerol  (cytosol)
   Genes: QQR14919_1

13. 1-hexadec-7-enoyl-sn-glycerol 3-phosphate O-acyltransferase (n-C16:1) (rxn08087_c0), EC 2.3.1.51
   Hexadecenoyl-ACP + 1-hexadec-9-enoyl-sn-glycerol 3-phosphate -> ACP + 1,2-dihexadec-9-enoyl-sn-glycerol 3-phosphate  (cytosol)

14. CDP-diacylglycerol synthetase (n-C16:1) (rxn08310_c0), EC 2.7.7.41
   CTP + 1,2-dihexadec-9-enoyl-sn-glycerol 3-phosphate -> PPi + H+ + CDP-1,2-dihexadec-9-enoylglycerol  (cytosol)
   Genes: QQR14919_1

15. 1-octadecanoyl-sn-glycerol 3-phosphate O-acyltransferase (n-C18:0) (rxn08088_c0), EC 2.3.1.51
   H+ + Octadecanoyl-ACP + 1-octadecanoyl-sn-glycerol 3-phosphate -> ACP + 1,2-dioctadecanoyl-sn-glycerol 3-phosphate  (cytosol)

16. CDP-diacylglycerol synthetase (n-C18:0) (rxn08311_c0), EC 2.7.7.41
   CTP + 1,2-dioctadecanoyl-sn-glycerol 3-phosphate -> PPi + H+ + CDP-1,2-dioctadecanoylglycerol  (cytosol)
   Genes: QQR14919_1

17. 1-octadec-7-enoyl-sn-glycerol 3-phosphate O-acyltransferase (n-C18:1) (rxn08089_c0), EC 2.3.1.51
   Octadecenoyl-ACP + 1-octadec-11-enoyl-sn-glycerol 3-phosphate -> ACP + 1,2-dioctadec-11-enoyl-sn-glycerol 3-phosphate  (cytosol)

18. CDP-diacylglycerol synthetase (n-C18:1) (rxn08312_c0), EC 2.7.7.41
   CTP + 1,2-dioctadec-11-enoyl-sn-glycerol 3-phosphate -> PPi + H+ + CDP-1,2-dioctadec-11-enoylglycerol  (cytosol)
   Genes: QQR14919_1

19. palmitoyl-1-acylglycerol-3-phosphate O-acyltransferase (rxn10211_c0), EC 2.3.1.51
   Palmitoyl-CoA + 1-hexadecanoyl-sn-glycerol 3-phosphate -> CoA + 1,2-dihexadecanoyl-sn-glycerol 3-phosphate  (cytosol)

20. myristoyl-1-acylglycerol-3-phosphate O-acyltransferase (rxn10212_c0), EC 2.3.1.51
   H+ + Myristoyl-CoA + 1-tetradecanoyl-sn-glycerol 3-phosphate -> CoA + 1,2-ditetradecanoyl-sn-glycerol 3-phosphate  (cytosol)

21. stearoyl-1-acylglycerol-3-phosphate O-acyltransferase (rxn10213_c0), EC 2.3.1.51
   H+ + 1-octadecanoyl-sn-glycerol 3-phosphate + strcoa -> CoA + 1,2-dioctadecanoyl-sn-glycerol 3-phosphate  (cytosol)

22. isoheptadecanoyl-1-acylglycerol-3-phosphate O-acyltransferase (rxn10214_c0), EC 2.3.1.51
   fa11coa + 1-isoheptadecanoyl-sn-glycerol 3-phosphate -> H+ + CoA + 1,2-diisoheptadecanoyl-sn-glycerol 3-phosphate  (cytosol)

23. isoheptadecanoyl-phosphatidate cytidylyltransferase (rxn10220_c0), EC 2.7.7.41
   CTP + 1,2-diisoheptadecanoyl-sn-glycerol 3-phosphate <-> PPi + H+ + CDP-1,2-diisoheptadecanoylglycerol  (cytosol)
   Genes: QQR14919_1

24. anteisoheptadecanoyl-1-acylglycerol-3-phosphate O-acyltransferase (rxn10215_c0), EC 2.3.1.51
   fa12coa + 1-anteisoheptadecanoyl-sn-glycerol 3-phosphate -> H+ + CoA + 1,2-dianteisoheptadecanoyl-sn-glycerol 3-phosphate  (cytosol)

25. anteisoheptadecanoyl-phosphatidate cytidylyltransferase (rxn10221_c0), EC 2.7.7.41
   CTP + 1,2-dianteisoheptadecanoyl-sn-glycerol 3-phosphate <-> PPi + H+ + CDP-1,2-dianteisoheptadecanoylglycerol  (cytosol)
   Genes: QQR14919_1

26. isotetradecanoyl-1-acylglycerol-3-phosphate O-acyltransferase (rxn10216_c0), EC 2.3.1.51
   fa1coa + 1-isotetradecanoyl-sn-glycerol 3-phosphate -> H+ + CoA + 1,2-diisotetradecanoyl-sn-glycerol 3-phosphate  (cytosol)

27. isotetradecanoyl-phosphatidate cytidylyltransferase (rxn10222_c0), EC 2.7.7.41
   CTP + 1,2-diisotetradecanoyl-sn-glycerol 3-phosphate <-> PPi + H+ + CDP-1,2-diisotetradecanoylglycerol  (cytosol)
   Genes: QQR14919_1

28. isopentadecanoyl-1-acylglycerol-3-phosphate O-acyltransferase (rxn10217_c0), EC 2.3.1.51
   fa3coa + 1-isopentadecanoyl-sn-glycerol 3-phosphate -> H+ + CoA + 1,2-diisopentadecanoyl-sn-glycerol 3-phosphate  (cytosol)

29. isopentadecanoyl-phosphatidate cytidylyltransferase (rxn10223_c0), EC 2.7.7.41
   CTP + 1,2-diisopentadecanoyl-sn-glycerol 3-phosphate <-> PPi + H+ + CDP-1,2-diisopentadecanoylglycerol  (cytosol)
   Genes: QQR14919_1

30. anteisopentadecanoyl-1-acylglycerol-3-phosphate O-acyltransferase (rxn10218_c0), EC 2.3.1.51
   fa4coa + 1-anteisopentadecanoyl-sn-glycerol 3-phosphate -> H+ + CoA + 1,2-dianteisopentadecanoyl-sn-glycerol 3-phosphate  (cytosol)

31. anteisopentadecanoyl-phosphatidate cytidylyltransferase (rxn10224_c0), EC 2.7.7.41
   CTP + 1,2-dianteisopentadecanoyl-sn-glycerol 3-phosphate <-> PPi + H+ + CDP-1,2-dianteisopentadecanoylglycerol  (cytosol)
   Genes: QQR14919_1

32. isohexadecanoyl-1-acylglycerol-3-phosphate O-acyltransferase (rxn10219_c0), EC 2.3.1.51
   fa6coa + 1-isohexadecanoyl-sn-glycerol 3-phosphate -> H+ + CoA + 1,2-diisohexadecanoyl-sn-glycerol 3-phosphate  (cytosol)

33. isohexadecanoyl-phosphatidate cytidylyltransferase (rxn10225_c0), EC 2.7.7.41
   CTP + 1,2-diisohexadecanoyl-sn-glycerol 3-phosphate <-> PPi + H+ + CDP-1,2-diisohexadecanoylglycerol  (cytosol)
   Genes: QQR14919_1

34. CDP-2-O-(3'-hydroxy)geranyl-3-O-geranyl-sn-glycerol synthase (rxn10457_c0), EC 2.7.7.41
   CTP + 2-O-(3’-hydroxy)geranyl-3-O-geranyl-sn-glycerol -> PPi + CDP-2-O-(3’-hydroxy)geranyl-3-O-geranyl-sn-glycerol  (cytosol)
   Genes: QQR14919_1